One subsystem of Lactobacillus lindneri strain TMW 1.1993 (Tjmoutinho/Lactobacillus), a genome-scale metabolic model of Fructilactobacillus lindneri: 6 reactions and 6 genes.
The model file names no subsystems; reactions are grouped by the subsystem or pathway that their identifiers have in BiGG, VMH, KEGG or MetaCyc, so a group may be only a fragment of its pathway.

reaction | equation | compartment | EC | gene rule | PMID
ATP:4-amino-5-hydroxymethyl-2-methylpyrimidine 5-phosphotransferase | ATP + Toxopyrimidine <-> ADP + H+ + 4-Amino-5-phosphomethyl-2-methylpyrimidine | cytosol | 2.7.1.49 | 53444_._22_._peg_._564 or 53444_._22_._peg_._615 | -
ATP:4-amino-2-methyl-5-phosphomethylpyrimidine phosphotransferase | ATP + H+ + 4-Amino-5-phosphomethyl-2-methylpyrimidine <-> ADP + 4-Amino-2-methyl-5-diphosphomethylpyrimidine | cytosol | 2.7.4.7 | 53444_._22_._peg_._564 or 53444_._22_._peg_._615 | -
2-methyl-4-amino-5-hydroxymethylpyrimidine-diphosphate:4-methyl-5-(2-phosphoethyl)-thiazole 2-methyl-4-aminopyridine-5-methenyltransferase | 4-Methyl-5--2-phosphoethyl-thiazole + 4-Amino-2-methyl-5-diphosphomethylpyrimidine <-> PPi + Thiamine phosphate | cytosol | 2.5.1.3 | 53444_._22_._peg_._565 | -
ATP:thiamin-phosphate phosphotransferase | ATP + H+ + Thiamine phosphate <-> ADP + TPP | cytosol | 2.7.4.16 | 53444_._22_._peg_._1043 | -
ATP:thiamine diphosphotransferase | ATP + Thiamin <-> AMP + TPP + H+ | cytosol | 2.7.6.2 | 53444_._22_._peg_._1065 | -
ATP:4-methyl-5-(2-hydroxyethyl)-thiazole 2-phosphotransferase | ATP + 4-Methyl-5--2-hydroxyethyl-thiazole <-> ADP + H+ + 4-Methyl-5--2-phosphoethyl-thiazole | cytosol | 2.7.1.50 | 53444_._22_._peg_._566 | -

Subsystem: Thiamine metabolism